One subsystem of Path2Models BMID000000141578, a genome-scale metabolic model of Anaeromyxobacter dehalogenans (strain 2CP-C): 4 reactions and 6 genes.
The model assigns no subsystems; reactions are grouped by the KEGG pathway of their KEGG reaction, so a group may be only a fragment of its pathway. Arrows are two-way because the pipeline did not curate directions.

- 2-oxoglutarate + L-phenylalanine <-> keto-phenylpyruvate + L-glutamate in the intracellular. L-Phenylalanine:2-oxoglutarate aminotransferase (EC 2.6.1.1, 2.6.1.24, 2.6.1.42, 2.6.1.5, 2.6.1.57, 2.6.1.58, 2.6.1.60, 2.6.1.7, 2.6.1.9), encoded by Adeh_4103 or Adeh_0533 or Adeh_1731 or Adeh_2315 or MetaCyc_GI2Z_536_MONOMER or MetaCyc_GI2Z_1755_MONOMER.
- pyruvate + L-phenylalanine <-> keto-phenylpyruvate + L-alanine zwitterion in the intracellular. L-phenylalanine:pyruvate aminotransferase (EC 2.6.1.58), encoded by Adeh_0533 or Adeh_1731 or Adeh_2315 or Adeh_4103.
- H2O + L-lysinium(1+) + NAD(+) <-> H(+) + NADH(2-) + NH4(+) + allysine zwitterion in the intracellular. L-Lysine:NAD+ 6-oxidoreductase (deaminating) (EC 1.4.1.18), no gene assigned.
- H(+) + H2O + L-1-piperideine-6-carboxylate <-> allysine zwitterion in the intracellular. (S)-2-Amino-6-oxohexanoate hydro-lyase (spontaneous) (EC 1.4.1.18), no gene assigned.

Genes: Adeh_4103, Adeh_0533, Adeh_1731, Adeh_2315, MetaCyc_GI2Z_536_MONOMER, MetaCyc_GI2Z_1755_MONOMER

Subsystem: Tropane, piperidine and pyridine alkaloid biosynthesis